One subsystem of Path2Models BMID000000142799, a genome-scale metabolic model of Lactobacillus buchneri CD034: 32 reactions and 33 genes.
The model assigns no subsystems; reactions are grouped by the KEGG pathway of their KEGG reaction, so a group may be only a fragment of its pathway. Arrows are two-way because the pipeline did not curate directions.

1. ethanol:NAD+ oxidoreductase, EC 1.1.1.1, 1.1.1.6, 1.1.1.71, 1.1.1.78
   H(+) + NADH(2-) + acetaldehyde ⇌ ethanol + NAD(+)  (intracellular)
   Genes: LBUCD034_1321 or LBUCD034_1453 or LBUCD034_2244

2. Ethanol:NADP+ oxidoreductase, EC 1.1.1.1, 1.1.1.184, 1.1.1.191, 1.1.1.2, 1.1.1.21, 1.1.1.215, 1.1.1.263, 1.1.1.265, 1.1.1.283, 1.1.1.71, 1.1.1.72, 1.1.1.79, 1.1.1.91
   H(+) + NADPH + acetaldehyde ⇌ ethanol + NADP(+)  (intracellular)
   Genes: LBUCD034_1321 or LBUCD034_1453 or LBUCD034_2244

3. ethanol:cytochrome c oxidoreductase, EC 1.1.2.8
   2 H(+) + 2 ferrocytochrome c + acetaldehyde ⇌ 2 ferricytochrome c + ethanol  (intracellular)
   Genes: LBUCD034_1321 or LBUCD034_1453 or LBUCD034_2244

4. ethanol:cytochrome c oxidoreductase, EC 1.1.2.7
   2 H(+) + 2 a reduced cytochrome cL + acetaldehyde ⇌ ethanol + 2 Cytochrome cL  (intracellular)
   Genes: LBUCD034_1321 or LBUCD034_1453 or LBUCD034_2244

5. D-glyceraldehyde-3-phosphate:NADP+ oxidoreductase (phosphorylating), EC 1.2.1.13, 1.2.1.59
   H(+) + 3-phosphonato-D-glyceroyl phosphate(4-) + NADPH ⇌ NADP(+) + D-glyceraldehyde 3-phosphate + phosphate  (intracellular)
   Genes: LBUCD034_1448 or LBUCD034_2181

6. D-glyceraldehyde-3-phosphate:NAD+ oxidoreductase (phosphorylating), EC 1.2.1.12, 1.2.1.13, 1.2.1.59
   H(+) + NADH(2-) + 3-phosphonato-D-glyceroyl phosphate(4-) ⇌ D-glyceraldehyde 3-phosphate + NAD(+) + phosphate  (intracellular)
   Genes: LBUCD034_1448 or LBUCD034_2181

7. D-glyceraldehyde-3-phosphate aldose-ketose-isomerase, EC 5.3.1.1
   glycerone phosphate ⇌ D-glyceraldehyde 3-phosphate  (intracellular)
   Genes: LBUCD034_1446

8. (S)-Lactate:NAD+ oxidoreductase, EC 1.1.1.27
   H(+) + NADH(2-) + pyruvate ⇌ (S)-lactate + NAD(+)  (intracellular)
   Genes: LBUCD034_0318 or LBUCD034_1629

9. enzyme N6-(dihydrolipoyl)lysine:NAD+ oxidoreductase, EC 1.8.1.4
   H(+) + NADH(2-) + Enzyme N6-(lipoyl)lysine ⇌ dihydrolipoylprotein + NAD(+)  (intracellular)
   Genes: LBUCD034_0784 or LBUCD034_0781 or LBUCD034_0782 or LBUCD034_0783

10. acetyl-CoA:enzyme N6-(dihydrolipoyl)lysine S-acetyltransferase, EC 2.3.1.12
   dihydrolipoylprotein + acetyl-CoA(4-) ⇌ CoA + [Dihydrolipoyllysine-residue acetyltransferase] S-acetyldihydrolipoyllysine  (intracellular)
   Genes: LBUCD034_0783 or LBUCD034_0781 or LBUCD034_0782 or LBUCD034_0784

11. R03270, EC 1.2.4.1
   H(+) + [Dihydrolipoyllysine-residue acetyltransferase] S-acetyldihydrolipoyllysine + Thiamine diphosphate ⇌ 2-Hydroxyethyl-ThPP + Enzyme N6-(lipoyl)lysine  (intracellular)
   Genes: LBUCD034_0781 or LBUCD034_0782 or LBUCD034_0783 or LBUCD034_0784

12. pyruvate:thiamin diphosphate acetaldehydetransferase (decarboxylating), EC 1.2.4.1, 2.2.1.6, 4.1.1.1
   H(+) + H(+) + pyruvate + Thiamine diphosphate ⇌ CO(2) + 2-Hydroxyethyl-ThPP  (intracellular)
   Genes: LBUCD034_0781 or LBUCD034_0782 or LBUCD034_0052 or LBUCD034_0783 or LBUCD034_0784

13. pyruvate:ferredoxin 2-oxidoreductase (CoA-acetylating), EC 1.2.7.-, 1.2.7.1
   H(+) + CO(2) + reduced ferredoxin + acetyl-CoA(4-) ⇌ CoA + oxidized ferredoxin + pyruvate  (intracellular)
   Genes: LBUCD034_0781 or LBUCD034_0782 or LBUCD034_0783 or LBUCD034_0784

14. ATP:pyruvate 2-O-phosphotransferase, EC 2.7.1.40
   pyruvate + ATP ⇌ H(+) + ADP + phosphoenolpyruvate  (intracellular)
   Genes: LBUCD034_1164

15. 2-phospho-D-glycerate hydro-lyase (phosphoenolpyruvate-forming), EC 4.2.1.11
   H2O + phosphoenolpyruvate ⇌ 2-phospho-D-glycerate  (intracellular)
   Genes: LBUCD034_1445

16. 2-Phospho-D-glycerate 2,3-phosphomutase, EC 5.4.2.1, 5.4.2.4
   3-phospho-D-glycerate ⇌ 2-phospho-D-glycerate  (intracellular)
   Genes: LBUCD034_0315 or LBUCD034_0529 or LBUCD034_0626 or LBUCD034_0766 or LBUCD034_1534 or LBUCD034_1898 or LBUCD034_2027 or LBUCD034_2185 or LBUCD034_2421 or LBUCD034_2453

17. ATP:oxaloacetate carboxy-lyase (transphosphorylating;phosphoenolpyruvate-forming), EC 4.1.1.49
   CO(2) + ADP + phosphoenolpyruvate ⇌ ATP + oxaloacetate  (intracellular)
   Genes: LBUCD034_0886

18. GTP:oxaloacetate carboxy-lyase (adding GTP;phosphoenolpyruvate-forming), EC 4.1.1.32
   H(+) + oxaloacetate + GTP ⇌ CO(2) + GDP(2-) + phosphoenolpyruvate  (intracellular)
   Genes: LBUCD034_0886

19. ITP:oxaloacetate carboxy-lyase (adding ITP; phosphoenolpyruvate-forming), EC 4.1.1.32, 4.1.1.49
   H(+) + CO(2) + phosphoenolpyruvate + IDP ⇌ ITP(3-) + oxaloacetate  (intracellular)
   Genes: LBUCD034_0886

20. alpha-D-Glucose 6-phosphate ketol-isomerase, EC 5.3.1.9
   beta-D-fructofuranose 6-phosphate(2-) ⇌ alpha-D-glucose 6-phosphate(2-)  (intracellular)
   Genes: LBUCD034_2341 or LBUCD034_p0046

21. alpha-D-Glucose 1-phosphate 1,6-phosphomutase, EC 5.4.2.10, 5.4.2.2, 5.4.2.5, 5.4.2.6, 5.4.2.8
   alpha-D-glucose 6-phosphate(2-) ⇌ alpha-D-glucose 1-phosphate(2-)  (intracellular)
   Genes: LBUCD034_2171

22. alpha-D-Glucose 6-phosphate ketol-isomerase, EC 5.1.3.15, 5.3.1.9
   alpha-D-glucose 6-phosphate(2-) ⇌ beta-D-glucose 6-phosphate(2-)  (intracellular)
   Genes: LBUCD034_2341 or LBUCD034_p0046

23. D-glucose-6-phosphate aldose-ketose-isomerase, EC 5.3.1.9
   beta-D-fructofuranose 6-phosphate(2-) ⇌ beta-D-glucose 6-phosphate(2-)  (intracellular)
   Genes: LBUCD034_2341 or LBUCD034_p0046

24. ATP:beta-D-glucose 6-phosphotransferase, EC 2.7.1.1, 2.7.1.2
   H(+) + beta-D-glucose 6-phosphate(2-) + ADP ⇌ beta-D-glucose + ATP  (intracellular)
   Genes: LBUCD034_1300 or LBUCD034_2113

25. D-glucose 1-epimerase, EC 5.1.3.3
   beta-D-glucose ⇌ alpha-D-glucose  (intracellular)
   Genes: LBUCD034_2202

26. ATP:alpha-D-glucose 6-phosphotransferase, EC 2.7.1.1, 2.7.1.2
   H(+) + alpha-D-glucose 6-phosphate(2-) + ADP ⇌ ATP + alpha-D-glucose  (intracellular)
   Genes: LBUCD034_1300 or LBUCD034_2113

27. alpha-D-Glucose 6-phosphate phosphohydrolase, EC 3.1.3.9
   H2O + alpha-D-glucose 6-phosphate(2-) ⇌ phosphate + alpha-D-glucose  (intracellular)
   Genes: LBUCD034_1300 or LBUCD034_2113

28. Polyphosphate:D-glucose 6-phosphotransferase, EC 2.7.1.63
   an oligophosphate + alpha-D-glucose ⇌ an oligophosphate + alpha-D-glucose 6-phosphate(2-)  (intracellular)
   Genes: LBUCD034_1300 or LBUCD034_2113

29. Polyphosphate:D-glucose 6-phosphotransferase, EC 2.7.1.63
   beta-D-glucose + an oligophosphate ⇌ an oligophosphate + beta-D-glucose 6-phosphate(2-)  (intracellular)
   Genes: LBUCD034_1300 or LBUCD034_2113

30. ADP:D-glucose 6-phosphotransferase, EC 2.7.1.147
   H(+) + AMP + beta-D-glucose 6-phosphate(2-) ⇌ beta-D-glucose + ADP  (intracellular)
   Genes: LBUCD034_1300 or LBUCD034_2113

31. ADP:D-glucose 6-phosphotransferase, EC 2.7.1.147
   H(+) + AMP + alpha-D-glucose 6-phosphate(2-) ⇌ ADP + alpha-D-glucose  (intracellular)
   Genes: LBUCD034_1300 or LBUCD034_2113

32. ATP:3-phospho-D-glycerate 1-phosphotransferase, EC 2.7.2.3
   3-phosphonato-D-glyceroyl phosphate(4-) + ADP ⇌ 3-phospho-D-glycerate + ATP  (intracellular)
   Genes: LBUCD034_1447

Genes: LBUCD034_1321, LBUCD034_1453, LBUCD034_2244, LBUCD034_0781, LBUCD034_0782, LBUCD034_0052, LBUCD034_0783, LBUCD034_0784, LBUCD034_0318, LBUCD034_1629, LBUCD034_1164, LBUCD034_1445, LBUCD034_0315, LBUCD034_0529, LBUCD034_0626, LBUCD034_0766, LBUCD034_1534, LBUCD034_1898, LBUCD034_2027, LBUCD034_2185, LBUCD034_2421, LBUCD034_2453, LBUCD034_1448, LBUCD034_2181, LBUCD034_1446, LBUCD034_2341, LBUCD034_p0046, LBUCD034_2171, LBUCD034_1300, LBUCD034_2113, LBUCD034_2202, LBUCD034_1447, LBUCD034_0886

Subsystem: Glycolysis / Gluconeogenesis